thiazole component of thiamine diphosphate biosynthesis II in Acutalibacter muris
Subsystem of KB18 (AGStecher/OMM12-Resource), a genome-scale metabolic model of Acutalibacter muris. It holds 3 reactions and 4 genes.

- Pyruvate + H+ + Glyceraldehyde3-phosphate -> CO2 + 1-deoxy-D-xylulose5-phosphate in the cytosol. 1-Deoxy-D-xylulose-5-phosphate pyruvate-lyase (carboxylating) (EC 2.2.1.7, 4.1.3.37), encoded by QQR30289_1.
- L-Cysteine + a [ThiI sulfur-carrier protein]-L-cysteine -> L-Alanine + a ThiI persulfide in the cytosol. RXN-9787 (EC 2.8.1.7), encoded by QQR28735_1 or QQR30671_1 or QQR31614_1.
- 2 Reducedferredoxin + a ThiI persulfide + Adenylated-ThiS-Proteins -> AMP + 2 Oxidizedferredoxin + a [ThiI sulfur-carrier protein]-L-cysteine + C-terminal Gly-NH-CH(2)-C(O)SH residue in the cytosol. RXN-9788 (EC 2.8.1.7), encoded by QQR28735_1 or QQR30671_1 or QQR31614_1.